Glyoxylate and dicarboxylate metabolism in Gardnerella vaginalis
Subsystem of 2702.154 (emmamglass/Gardnerella_Pangenome), a genome-scale metabolic model of Gardnerella vaginalis. It holds 3 reactions and 4 genes.
The model file names no subsystems; reactions are grouped by the subsystem or pathway that their identifiers have in BiGG, VMH, KEGG or MetaCyc, so a group may be only a fragment of its pathway.
Gene identifiers with a prefix, such as gvh:HMPREF9231_0868, appear to be sequence matches in KEGG and can belong to other species.

- 1,2-Ethanediol + NAD <-> Glycolaldehyde + NADH + H+ in the cytosol. 1,2-Ethanediol:Nad+ Oxidoreductase (EC 1.1.1.77), encoded by gvh:HMPREF9231_0868.
- 2-Phosphoglycolate + H2O -> Glycolate + Phosphate in the cytosol. Phosphoglycolate Phosphatase, Glyoxysomal (EC 3.1.3.18), encoded by cgy:CGLY_10085 or gvh:HMPREF9231_0751.
- H2O + 10-Formyltetrahydrofolate <-> Formate + H+ + Tetrahydrofolate in the cytosol. Formyltetrahydrofolate Hydrolase (EC 3.5.1.10), encoded by hae:halTADL_3051.